One subsystem of Clostridium acetobutylicum ATCC 824 (jmcamza/biotech-strains-gems), a genome-scale metabolic model of Clostridium acetobutylicum ATCC 824: 8 reactions.
The model file names no subsystems; reactions are grouped by the subsystem or pathway that their identifiers have in BiGG, VMH, KEGG or MetaCyc, so a group may be only a fragment of its pathway.

1. Lipoteichoic acid synthesis  n24   linked  glucose substituted
   2400 UDPglucose + 2400 CDPglycerol + Diglucosyl 1 2 diacylglycerol => 2400 CMP + 4800 H+ + 2400 UDP + Lipoteichoic acid n24 linked glucose substituted  (cytosol)

2. Lipoteichoic acid synthesis  n24   linked  N acetylglucosamine substituted
   2400 UDP-N-acetyl-D-glucosamine + 2400 CDPglycerol + Diglucosyl 1 2 diacylglycerol => 2400 CMP + 4800 H+ + 2400 UDP + Lipoteichoic acid n24 linked N acetyl D glucosamine  (cytosol)

3. Lipoteichoic acid synthesis  n24   unliked  D alanine substituted
   2400 D-Alanine + 2400 ATP + 2400 H2O + 2400 CDPglycerol + Diglucosyl 1 2 diacylglycerol => 2400 AMP + 2400 CMP + 4800 H+ + 2400 Diphosphate + Lipoteichoic acid n24 linked D alanine substituted  (cytosol)

4. Lipoteichoic acid synthesis  n24   linked  unsubstituted
   2400 CDPglycerol + Diglucosyl 1 2 diacylglycerol => 2400 CMP + 2400 H+ + Lipoteichoic acid n24 linked unsubstituted  (cytosol)

5. Peptidoglycan subunit synthesis
   Undecaprenyl-diphospho-N-acetylmuramoyl-(N-acetylglucosamine)-L-ala-D-glu-meso-2,6-diaminopimeloyl-D-ala-D-ala => H+ + Undecaprenyl diphosphate + Peptidoglycan subunit of Bacillus subtilis  (cytosol)

6. Glycerol teichoic acid  n45   unlinked  unsubstituted
   UDP-N-acetyl-D-glucosamine + UDP-N-acetyl-D-mannosamine + 45 CDPglycerol => 45 CMP + 46 H+ + UDP + UMP + Glycerol teichoic acid n45 unlinked unsubstituted  (cytosol)

7. Glycerol teichoic acid  n45   unlinked  D ala substituted
   45 D-Alanine + 45 ATP + 45 H2O + UDP-N-acetyl-D-glucosamine + UDP-N-acetyl-D-mannosamine + 45 CDPglycerol => 45 AMP + 45 CMP + 91 H+ + 45 Diphosphate + UDP + UMP + Glycerol teichoic acid n45 unlinked D ala substituted  (cytosol)

8. Glycerol teichoic acid  n45   unlinked  glucose substituted
   H2O + UDP-N-acetyl-D-glucosamine + UDP-N-acetyl-D-mannosamine + 45 UDPglucose + 45 CDPglycerol => 45 CMP + 91 H+ + 46 UDP + UMP + Glycerol teichoic acid n45 unlinked glucose substituted  (cytosol)

Subsystem: Cell wall